AGORA 1.03 Proteus penneri ATCC 35198, a genome-scale metabolic model of Proteus penneri ATCC 35198: subsystems with one or two reactions

- 2-Hydroxymuconate <-> 4-Oxalocrotonate in the cytosol. 4-oxalocrotonate tautomerase, encoded by g.1703.peg.323.
Subsystem: Benzoate degradation

- 4-hydroxybenzoate + H+ <-> CO2 + Phenol in the cytosol. 4 hydroxybenzoate carboxy lyase phenol forming, encoded by g.1703.peg.1565 or g.1703.peg.1173 or g.1703.peg.1078.
- 4-nitrophenyl phosphate(2-) + H2O -> H+ + phosphate + 4-Hydroxynitrobenzene, p-Nitrophenol in the cytosol. 4-Nitrophenyl phosphate phosphohydrolase, encoded by g.1703.peg.2809 or g.1703.peg.2503 or g.1703.peg.2648.
Subsystem: Aminobenzoate degradation

- dTTP + D-Glucose 1-phosphate + H+ -> dTDP-glucose(2-) + Diphosphate in the cytosol. Glucose-1-Phosphate Thymidylyltransferase (EC 2.7.7.24), encoded by g.1703.peg.1445 or g.1703.peg.406.
- dTDP-glucose(2-) -> dTDP-4-dehydro-6-deoxy-alpha-D-glucose(2-) + H2O in the cytosol. DTDPglucose 4, 6-Dehydratase (EC 4.2.1.46), encoded by g.1703.peg.1401 or g.1703.peg.1502.
Subsystem: Nucleotide sugar metabolism

- D-Galactarate -> 5-Dehydro-4-deoxy-D-glucarate + H2O in the cytosol. galactarate dehydratase (EC 4.2.1.42), encoded by g.1703.peg.1502 or g.1703.peg.1401.
Subsystem: Ascorbate and aldarate metabolism

- L-Glutamyl-tRNA(Glu) + H+ + NADPH -> L-Glutamate 1-semialdehyde + NADP+ + tRNA (Glu) in the cytosol. glutamyl-tRNA reductase (EC 1.2.1.70), encoded by g.1703.peg.2654 or g.1703.peg.2534.
- ATP + L-glutamate(1-) + tRNA (Glu) -> AMP + L-Glutamyl-tRNA(Glu) + Diphosphate in the cytosol. Glutamyl-tRNA synthetase (EC 6.1.1, 6.1.1.17, 6.1.1.24), encoded by g.1703.peg.3557.
Subsystem: tRNA Charging

- GTP + H2O -> 7,8-dihydroneopterin 3-triphosphate(4-) + Formate + H+ in the cytosol. GTP Cyclohydrolase I (EC 3.5.4.16), encoded by g.1703.peg.3283 or g.1703.peg.3659 or g.1703.peg.3120.
Subsystem: Tetrahydrobiopterin metabolism

- Isopentenyl diphosphate <-> Dimethylallyl diphosphate in the cytosol. Isopentenyl-Diphosphate D-Isomerase (EC 5.3.3.2), encoded by g.1703.peg.2028 or g.1703.peg.2265.
- ATP + (R)-mevalonate -> (R)-5-phosphonatomevalonate(3-) + ADP + H+ in the cytosol. Mevalonate Kinase (ATP) Cytosol, encoded by g.1703.peg.438 or g.1703.peg.237.
Subsystem: Squalene and cholesterol synthesis

- L-cysteate(1-) + H+ -> CO2 + Taurine in the cytosol. 3-Sulfoalanine Carboxy-Lyase (EC 4.1.1.15, 4.1.1.29), encoded by g.1703.peg.583.
Subsystem: Taurine and hypotaurine metabolism

- H2O + Phosphonoacetaldehyde -> acetaldehyde + phosphate in the cytosol. phosphonoacetaldehyde hydrolase, encoded by g.1703.peg.769.
Subsystem: Aminophosphonate metabolism

- H2O + Diphosphate -> H+ + 2 phosphate in the cytosol. Inorganic Diphosphatase (EC 3.6.1.1), encoded by g.1703.peg.1787.
Subsystem: Oxidative phosphorylation

- H2O + Raffinose -> D-Fructose + Melibiose in the cytosol. raffinose hydrolyzing enzyme (EC 3.2.1.26), encoded by g.1703.peg.663 or g.1703.peg.3528.
Subsystem: Plant polysaccharide degradation

- NAD+ + All-trans-Retinol <-> H+ + NADH + All-trans-Retinal in the cytosol. Retinol Dehydrogenase (All-Trans) (EC 1.1.1.1, 1.1.1.105), encoded by g.1703.peg.2522 or g.1703.peg.3840 or g.1703.peg.2667.
Subsystem: Vitamin A metabolism

- ATP + Lipoate <-> lipoyl-AMP(1-) + Diphosphate in the cytosol. RE1944 (EC 2.7.7.63, 6.3.1.20), encoded by g.1703.peg.3837 or g.1703.peg.2995.
Subsystem: Lipoate metabolism

- H2O + Sedoheptulose 1,7-bisphosphate -> phosphate + Sedoheptulose 7-phosphate in the cytosol. Sedoheptulose 1,7-bisphosphate 1-phosphohydrolase, encoded by g.1703.peg.3290.
Subsystem: Carbon fixation in photosynthetic organisms

- ATP + H2O + Selenide -> AMP + phosphate + Selenophosphate in the cytosol. Selenophosphate Synthase (EC 2.7.9.3), encoded by g.1703.peg.2952 or g.1703.peg.2828 or g.1703.peg.2756.
Subsystem: Selenoamino acid metabolism

- 3beta-hydroxyandrost-5-en-17-one 3-sulfate(1-) + H2O -> 3beta-hydroxyandrost-5-en-17-one + H+ + sulfate in the cytosol. Steryl-Sulfatase (EC 3.1.6.2), encoded by g.1703.peg.4030 or g.1703.peg.4439 or g.1703.peg.4594.
Subsystem: Steroid metabolism

- N-[(R)-pantothenoyl]-L-cysteinate + ATP <-> N-((R)-4-Phosphopantothenoyl)-L-cysteine + ADP + H+ in the cytosol. ATP:Pantothenate 4-Phosphotransferase (EC 2.7.1.33), encoded by g.1703.peg.1580 or g.1703.peg.1793.
Subsystem: CoA catabolism

- NAD+ + 5beta-cholestane-3alpha,7alpha,26-triol <-> H+ + NADH + 3alpha,7alpha-dihydroxy-5beta-cholestan-26-al in the cytosol. Alcohol Dehydrogenase Bile Acid Biosynthesis, encoded by g.1703.peg.2667 or g.1703.peg.2522 or g.1703.peg.3840.
Subsystem: Bile acid synthesis